One subsystem of mutant_rpe (IdunBurgos/SteadierCom-Case-Studies), a genome-scale metabolic model of an organism or community that the file does not name: 221 reactions and 186 genes.
The model file names no subsystems; reactions are grouped by the subsystem or pathway that their identifiers have in BiGG, VMH, KEGG or MetaCyc, so a group may be only a fragment of its pathway.

reaction | equation | compartment | EC | gene rule | PMID
3,4-Dihydroxy-2-butanone-4-phosphate synthase | D-Ribulose 5-phosphate => 3,4-dihydroxy-2-butanone 4-phosphate + Formate + H+ | cytosol | 4.1.99.12 | ribB | -
Riboflavin synthase | 4-(1-D-Ribitylamino)-5-aminouracil + 3,4-dihydroxy-2-butanone 4-phosphate => 6,7-Dimethyl-8-(1-D-ribityl)lumazine + 2 H2O + Phosphate | cytosol | 2.5.1.9, 2.5.1.78 | ribE | -
Riboflavin synthase | 2 6,7-Dimethyl-8-(1-D-ribityl)lumazine => 4-(1-D-Ribitylamino)-5-aminouracil + Riboflavin | cytosol | 2.5.1.9 | ribC | -
Riboflavin kinase | ATP + Riboflavin => ADP + FMN + H+ | cytosol | 2.7.1.26 | ribF | -
FMN adenylyltransferase | ATP + FMN + H+ => FAD + Diphosphate | cytosol | 2.7.7.2 | ribF | -
FMN reductase | FMN + H+ + NADPH => Reduced FMN + NADP+ | cytosol | 1.5.1.38, 1.5.1.39, 1.5.1.- | fre or ssuE or (cysJ and cysI) | -
FMN reductase | FMN + H+ + NADH => Reduced FMN + NAD+ | cytosol | 1.5.1.41, 1.5.1.42, 1.5.1.36, 1.5.1.39, 1.5.1.- | ssuE or fre | -
Flavin reductase | H+ + NADPH + Riboflavin => NADP+ + Reduced riboflavin | cytosol | 1.5.1.41, 1.5.1.30 | fre or (cysJ and cysI) | -
Flavin reductase (NAD) | H+ + NADH + Riboflavin => NAD+ + Reduced riboflavin | cytosol | 1.5.1.41, 1.5.1.36 | fre | -
Glutathione oxidoreductase | Oxidized glutathione + H+ + NADPH <=> 2 Reduced glutathione + NADP+ | cytosol | 1.8.1.7 | gor | -
Formaldehyde glutathione ligase (spontaneous) | Formaldehyde + Reduced glutathione <=> Hydroxymethylglutathione | cytosol | 4.4.1.22 | none (spontaneous) | -
Formaldehyde dehydrogenase | Hydroxymethylglutathione + NAD+ <=> S-Formylglutathione + H+ + NADH | cytosol | 1.1.1.284 | frmA | -
S-Formylglutathione hydralase | S-Formylglutathione + H2O => Formate + Reduced glutathione + H+ | cytosol | 3.1.2.12 | yeiG or frmB | -
NAD diphosphatase | H2O + NAD+ => AMP + 2 H+ + NMN | cytosol | 3.6.1.22, 3.6.1.9 | nudC or ligA | -
Nicotinamide-nucleotide adenylyltransferase | ATP + H+ + NMN => NAD+ + Diphosphate | cytosol | 2.7.7.18, 2.7.7.1 | nadR or nadD | -
Nicotinamide-nucleotide amidase | H2O + NMN => Ammonium + Nicotinate D-ribonucleotide | cytosol | 3.5.1.42 | pncC | -
Nicotinate-nucleotide dimethylbenzimidazole phosphoribosyltransferase | 5,6-Dimethylbenzimidazole + Nicotinate D-ribonucleotide => N1-(5-Phospho-alpha-D-ribosyl)-5,6-dimethylbenzimidazole + H+ + Nicotinate | cytosol | 2.4.2.21 | cobT | -
Alpha-ribazole 5-phosphate phosphatase | N1-(5-Phospho-alpha-D-ribosyl)-5,6-dimethylbenzimidazole + H2O => Phosphate + N1-(alpha-D-ribosyl)-5,6-dimethylbenzimidazole | cytosol | 3.1.3.73 | cobC | -
Adenosylcobalamin 5'-phosphate synthase | Adenosine-GDP-cobinamide + N1-(alpha-D-ribosyl)-5,6-dimethylbenzimidazole => Adenosylcobalamin + GMP + H+ | cytosol | 2.7.8.26 | cobS | -
Cob(I)alamin adenosyltransferase | ATP + Cob(I)alamin + H+ <=> Adenosylcobalamin + Inorganic triphosphate | cytosol | 2.5.1.17 | btuR | -
Cobinamide adenyltransferase | ATP + Cobinamide + H+ <=> Adenosyl cobinamide + Inorganic triphosphate | cytosol | 2.5.1.17 | btuR | -
Adenosyl cobinamide kinase | Adenosyl cobinamide + ATP => Adenosyl cobinamide phosphate + ADP + H+ | cytosol | 2.7.1.156 | cobU | -
Adenosyl cobinamide phosphate guanyltransferase | Adenosyl cobinamide phosphate + GTP + H+ => Adenosine-GDP-cobinamide + Diphosphate | cytosol | 2.7.7.62 | cobU | -
Nicotinic acid mononucleotide pyrophosphorylase | ATP + H2O + Nicotinate + 5-Phospho-alpha-D-ribose 1-diphosphate => ADP + Nicotinate D-ribonucleotide + Phosphate + Diphosphate | cytosol | 6.3.4.21 | pncB | -
NMN nucleosidase | H2O + NMN => H+ + Nicotinamide + Alpha-D-Ribose 5-phosphate | cytosol | 3.2.2.14 | - | -
Nicotinamidase | H2O + Nicotinamide => Nicotinate + Ammonium | cytosol | 3.5.1.19 | pncA | -
Hydroxymethylpyrimidine kinase (ATP) | 4-Amino-5-hydroxymethyl-2-methylpyrimidine + ATP => 4-Amino-2-methyl-5-phosphomethylpyrimidine + ADP + H+ | cytosol | 2.7.1.49 | thiD or pdxK | -
Phosphomethylpyrimidine kinase | 4-Amino-2-methyl-5-phosphomethylpyrimidine + ATP => 2-Methyl-4-amino-5-hydroxymethylpyrimidine diphosphate + ADP | cytosol | 2.7.4.7 | thiD | -
Thiamine-phosphate diphosphorylase | 2-Methyl-4-amino-5-hydroxymethylpyrimidine diphosphate + 4-Methyl-5-(2-phosphoethyl)-thiazole + H+ => Diphosphate + Thiamin monophosphate | cytosol | 2.5.1.3 | thiE | -
Thiamine-phosphate kinase | ATP + Thiamin monophosphate => ADP + Thiamine diphosphate | cytosol | 2.7.4.16 | thiL | -
Thiamin pyrophosphatase | H2O + Thiamine diphosphate => H+ + Phosphate + Thiamin monophosphate | cytosol | 3.6.1.-, 3.6.1.15 | nudJ | -
ThDP adenylyl transferase | ADP + H+ + Thiamine diphosphate => Adenosine thiamine triphosphate + Phosphate | cytosol | 2.7.7 | - | -
2-Methyl-4-amino-5-hydroxymethylpyrimidine diphosphatase | 2-Methyl-4-amino-5-hydroxymethylpyrimidine diphosphate + H2O => 4-Amino-2-methyl-5-phosphomethylpyrimidine + H+ + Phosphate | cytosol | - | cof or nudJ | -
NAD kinase | ATP + NAD+ => ADP + H+ + NADP+ | cytosol | 2.7.1.23 | nadK | -
Isochorismate synthase | Chorismate <=> Isochorismate | cytosol | 5.4.4.2 | menF | -
Isochorismatase | H2O + Isochorismate => 2,3-Dihydro-2,3-dihydroxybenzoate + Pyruvate | cytosol | 3.3.2.1 | entB | -
2,3-dihydro-2,3-dihydroxybenzoate dehydrogenase | 2,3-Dihydro-2,3-dihydroxybenzoate + NAD+ <=> 2,3-Dihydroxybenzoate + H+ + NADH | cytosol | 1.3.1.28 | entA | -
2,3-dihydroxybenzoate adenylate synthase | 2,3-Dihydroxybenzoate + ATP + H+ => (2,3-Dihydroxybenzoyl)adenylate + Diphosphate | cytosol | 2.7.7.58 | entE | -
Enterochelin synthase | 3 (2,3-Dihydroxybenzoyl)adenylate + 3 L-seryl-AMP => 6 AMP + Enterochelin + 9 H+ | cytosol | - | entD | -
1-deoxy-D-xylulose 5-phosphate synthase | Glyceraldehyde 3-phosphate + H+ + Pyruvate => CO2 + 1-deoxy-D-xylulose 5-phosphate | cytosol | 2.2.1.7 | dxs | -
1-deoxy-D-xylulose reductoisomerase | 1-deoxy-D-xylulose 5-phosphate + H+ + NADPH => 2-C-methyl-D-erythritol 4-phosphate + NADP+ | cytosol | 1.1.1.267 | dxr | -
2-C-methyl-D-erythritol 4-phosphate cytidylyltransferase | 2-C-methyl-D-erythritol 4-phosphate + CTP + H+ => 4-(cytidine 5'-diphospho)-2-C-methyl-D-erythritol + Diphosphate | cytosol | 2.7.7.60 | ispD | -
4-(cytidine 5'-diphospho)-2-C-methyl-D-erythritol kinase | 4-(cytidine 5'-diphospho)-2-C-methyl-D-erythritol + ATP => 2-phospho-4-(cytidine 5'-diphospho)-2-C-methyl-D-erythritol + ADP + H+ | cytosol | 2.7.1.148 | ispE | -
2-C-methyl-D-erythritol 2,4-cyclodiphosphate synthase | 2-phospho-4-(cytidine 5'-diphospho)-2-C-methyl-D-erythritol => 2-C-methyl-D-erythritol 2,4-cyclodiphosphate + CMP | cytosol | 4.6.1.12 | ispF | -
2C-methyl-D-erythritol 2,4 cyclodiphosphate dehydratase | 2-C-methyl-D-erythritol 2,4-cyclodiphosphate + 2 Flavodoxin reduced + H+ => 2 Flavodoxin semi oxidized + 1-hydroxy-2-methyl-2-(E)-butenyl 4-diphosphate + H2O | cytosol | - | (ispG and fldB) or (ispG and fldA) | -
1-hydroxy-2-methyl-2-(E)-butenyl 4-diphosphate reductase (dmpp) | 1-hydroxy-2-methyl-2-(E)-butenyl 4-diphosphate + H+ + NADH => Dimethylallyl diphosphate + H2O + NAD+ | cytosol | 1.17.1.2 | ispH | -
Dimethylallyltranstransferase | Dimethylallyl diphosphate + Isopentenyl diphosphate => Geranyl diphosphate + Diphosphate | cytosol | 2.5.1.1 | ispA | -
Geranyltranstransferase | Geranyl diphosphate + Isopentenyl diphosphate => Farnesyl diphosphate + Diphosphate | cytosol | 2.5.1.10 | ispA | -
Undecaprenyl diphosphate synthase | Farnesyl diphosphate + 8 Isopentenyl diphosphate => 8 Diphosphate + Undecaprenyl diphosphate | cytosol | 2.5.1.31 | ispU | -
Heme O synthase | Farnesyl diphosphate + H2O + Protoheme => Heme O + Diphosphate | cytosol | 2.5.1.- | cyoE | -
Octaprenyl pyrophosphate synthase | Farnesyl diphosphate + 5 Isopentenyl diphosphate => All-trans-Octaprenyl diphosphate + 5 Diphosphate | cytosol | 2.5.1.90 | ispB | -
Hydroxybenzoate octaprenyltransferase | 4-Hydroxybenzoate + All-trans-Octaprenyl diphosphate => 3-Octaprenyl-4-hydroxybenzoate + Diphosphate | cytosol | 2.5.1.39 | ubiA | -
Octaprenyl-hydroxybenzoate decarboxylase | 3-Octaprenyl-4-hydroxybenzoate + H+ => 2-Octaprenylphenol + CO2 | cytosol | 4.1.1.98 | ubiD | -
2-Octaprenylphenol hydroxylase (anaerobic) | 2-Octaprenylphenol + 2 ATP + 3 H2O + NAD+ => 2-Octaprenyl-6-hydroxyphenol + 2 ADP + 3 H+ + NADH + 2 Phosphate | cytosol | - | - | -
2-octaprenyl-6-hydroxyphenol methylase | 2-Octaprenyl-6-hydroxyphenol + S-Adenosyl-L-methionine => 2-Octaprenyl-6-methoxyphenol + S-Adenosyl-L-homocysteine + H+ | cytosol | 2.1.1.222 | ubiG | -
2-octaprenyl-6-methoxyphenol hydroxylase (NADPH) | 2-Octaprenyl-6-methoxyphenol + H+ + NADPH + O2 => 2-Octaprenyl-6-methoxy-1,4-benzoquinol + H2O + NADP+ | cytosol | - | ubiH | -
2-Octaprenyl-6-methoxy-benzoquinol methylase | 2-Octaprenyl-6-methoxy-1,4-benzoquinol + S-Adenosyl-L-methionine => 2-Octaprenyl-3-methyl-6-methoxy- 1,4-benzoquinol + S-Adenosyl-L-homocysteine + H+ | cytosol | 2.1.1.201 | ubiE | -
2-Octaprenyl-3-methyl-6-methoxy-1,4-benzoquinol hydroxylase (anaerobic) | 2-Octaprenyl-3-methyl-6-methoxy- 1,4-benzoquinol + 2 ATP + 3 H2O + NAD+ => 2-Octaprenyl-3-methyl-5-hydroxy-6-methoxy-1,4-benzoquinol + 2 ADP + 3 H+ + NADH + 2 Phosphate | cytosol | - | - | -
3-Dimethylubiquinonol 3-methyltransferase | 2-Octaprenyl-3-methyl-5-hydroxy-6-methoxy-1,4-benzoquinol + S-Adenosyl-L-methionine => S-Adenosyl-L-homocysteine + H+ + Ubiquinol-8 | cytosol | 2.1.1.64 | ubiG | -
2-Octaprenyl-3-methyl-6-methoxy-1,4-benzoquinol hydroxylase (NADPHl) | 2-Octaprenyl-3-methyl-6-methoxy- 1,4-benzoquinol + H+ + NADPH + O2 => 2-Octaprenyl-3-methyl-5-hydroxy-6-methoxy-1,4-benzoquinol + H2O + NADP+ | cytosol | - | ubiF | -
2-Octaprenylphenol hydroxylase (NADPH) | 2-Octaprenylphenol + H+ + NADPH + O2 => 2-Octaprenyl-6-hydroxyphenol + H2O + NADP+ | cytosol | - | ubiI | -
1,4-dihydroxy-2-naphthoate octaprenyltransferase | 1,4-Dihydroxy-2-naphthoate + H+ + All-trans-Octaprenyl diphosphate => 2-Demethylmenaquinol 8 + CO2 + Diphosphate | cytosol | 2.5.1.74 | menA | -
S-adenosylmethione:2-demthylmenaquinole methyltransferase (menaquinone 8) | 2-Demethylmenaquinol 8 + S-Adenosyl-L-methionine => S-Adenosyl-L-homocysteine + H+ + Menaquinol 8 | cytosol | 2.1.1.163 | ubiE | -
Isopentenyl-diphosphate D-isomerase | Isopentenyl diphosphate <=> Dimethylallyl diphosphate | cytosol | 5.3.3.2 | idi | -
1-hydroxy-2-methyl-2-(E)-butenyl 4-diphosphate reductase (ipdp) | 1-hydroxy-2-methyl-2-(E)-butenyl 4-diphosphate + H+ + NADH => H2O + Isopentenyl diphosphate + NAD+ | cytosol | 1.17.1.2 | ispH | -
Pyridoxine 5'-phosphate synthase | 1-deoxy-D-xylulose 5-phosphate + NAD+ + O-Phospho-4-hydroxy-L-threonine => CO2 + 2 H2O + H+ + NADH + Pyridoxine 5'-phosphate + Phosphate | cytosol | - | pdxJ and pdxA | -
Pyridoxine 5-phosphate phosphatase | H2O + Pyridoxine 5'-phosphate => Phosphate + Pyridoxine | cytosol | 3.1.3.74 | ybhA | -
Pyridoxine kinase | ATP + Pyridoxine => ADP + H+ + Pyridoxine 5'-phosphate | cytosol | 2.7.1.35 | pdxK | -
Pyridoxine 5'-phosphate oxidase | O2 + Pyridoxine 5'-phosphate => Hydrogen peroxide + Pyridoxal 5'-phosphate | cytosol | 1.4.3.5 | pdxH | -
Alanine transaminase | L-Alanine + Pyridoxal 5'-phosphate => Pyridoxamine 5'-phosphate + Pyruvate | cytosol | - | ltaE or glyA | -
Pyridoxamine 5'-phosphate oxidase | H2O + O2 + Pyridoxamine 5'-phosphate => Hydrogen peroxide + Ammonium + Pyridoxal 5'-phosphate | cytosol | 1.4.3.5 | pdxH | -
D-alanine transaminase | D-Alanine + Pyridoxal 5'-phosphate => Pyridoxamine 5'-phosphate + Pyruvate | cytosol | - | glyA or ltaE | -
Hypothetical enyme | H2O + Pyridoxamine 5'-phosphate => Phosphate + Pyridoxamine | cytosol | 3.1.3.74 | - | -
Pyridoxamine kinase | ATP + Pyridoxamine => ADP + H+ + Pyridoxamine 5'-phosphate | cytosol | 2.7.1.35 | pdxK | -
Pyridoxal 5-phosphate phosphatase | H2O + Pyridoxal 5'-phosphate => Phosphate + Pyridoxal | cytosol | 3.1.3.74 | cof or yigL or ybhA or umpH | -
Pyridoxal kinase | ATP + Pyridoxal => ADP + H+ + Pyridoxal 5'-phosphate | cytosol | 2.7.1.35 | pdxK or pdxY | -
Pyridoxine 5'-phosphate oxidase (anaerboic | NAD+ + Pyridoxine 5'-phosphate => H+ + NADH + Pyridoxal 5'-phosphate | cytosol | - | - | -
Thiazole phosphate synthesis | ATP + Dehydroglycine + 1-deoxy-D-xylulose 5-phosphate + H+ + IscS with bound sulfur + NADPH => 4-Methyl-5-(2-phosphoethyl)-thiazole + AMP + CO2 + 2 H2O + IscS sulfur acceptor protein + NADP+ + Diphosphate | cytosol | - | thiI and thiH and iscS and thiF and thiS | -
ISC Cysteine desulfuration | L-Cysteine + IscS sulfur acceptor protein => L-Alanine + IscS with bound sulfur | cytosol | - | iscS | -
8-amino-7-oxononanoate synthase | L-Alanine + Pimeloyl-[acyl-carrier protein] => 8-Amino-7-oxononanoate + Acyl carrier protein + CO2 | cytosol | 2.3.1.47 | bioF | -
Adenosylmethionine-8-amino-7-oxononanoate transaminase | 8-Amino-7-oxononanoate + S-Adenosyl-L-methionine <=> S-Adenosyl-4-methylthio-2-oxobutanoate + 7,8-Diaminononanoate | cytosol | 2.6.1.62 | bioA | -
Dethiobiotin synthase | ATP + CO2 + 7,8-Diaminononanoate => ADP + Dethiobiotin + 3 H+ + Phosphate | cytosol | 6.3.3.3 | bioD | -
Biotin synthase | [2Fe-2S] iron-sulfur cluster + S-Adenosyl-L-methionine + Dethiobiotin => [2Fe-1S] desulfurated iron-sulfur cluster + Biotin + 5'-Deoxyadenosine + H+ + L-Methionine | cytosol | - | bioB | -
SUF [2Fe-2S] regeneration | [2Fe-1S] desulfurated iron-sulfur cluster + ATP + H2O + SufBCD scaffold complex + SufSE with bound sulfur => ADP + 5 H+ + Phosphate + SufBCD with bound [2Fe-2S] cluster + SufSE sulfur acceptor complex | cytosol | - | sufS and sufE and sufC and sufD and sufB | -
SUF [2Fe-2S] Transfer | 4 H+ + SufBCD with bound [2Fe-2S] cluster => [2Fe-2S] iron-sulfur cluster + SufBCD scaffold complex | cytosol | - | sufC and sufD and sufA and sufB | -
SUF [2Fe-2S] Synthesis | ATP + FADH2 + 2 Fe2+ + H2O + SufBCD scaffold complex + 2 SufSE with bound sulfur => ADP + FAD + 7 H+ + Phosphate + SufBCD with bound [2Fe-2S] cluster + 2 SufSE sulfur acceptor complex | cytosol | - | sufS and sufB and sufD and sufC and sufE | -
SUF [2Fe-2S] Synthesis II | ATP + FADH2 + 2 Fe2+ + H2O + SufBCD with bound [2Fe-2S] cluster + 2 SufSE with bound sulfur => ADP + FAD + 7 H+ + Phosphate + SufBCD with two bound [2Fe-2S] clusters + 2 SufSE sulfur acceptor complex | cytosol | - | sufS and sufB and sufD and sufC and sufE | -
SUF [4Fe-4S] Reduction | FADH2 + 2 H+ + SufBCD with two bound [2Fe-2S] clusters => FAD + SufBCD with bound [4Fe-4S] cluster | cytosol | - | sufC and sufD and sufB | -
SUF [4Fe-4S] Transfer | 4 H+ + SufBCD with bound [4Fe-4S] cluster => [4Fe-4S] iron-sulfur cluster + SufBCD scaffold complex | cytosol | - | sufC and sufD and sufA and sufB | -
Lipoate synthase | [4Fe-4S] iron-sulfur cluster + 2 S-Adenosyl-L-methionine + H+ + NAD+ + Octanoate (protein bound) => [2Fe-2S] iron-sulfur cluster + 2 5'-Deoxyadenosine + 2 Fe2+ + Lipoate (protein bound) + 2 L-Methionine + NADH | cytosol | - | lipA | -
5'-deoxyadenosine nuclosidase | 5'-Deoxyadenosine + H2O => 5'-deoxyribose + Adenine | cytosol | - | mtn | -
Ferrochelatase | Fe2+ + Protoporphyrin => 2 H+ + Protoheme | cytosol | 4.99.1.1 | hemH or yfeX or efeB | -
Sirohydrochlorin ferrochelatase | Fe2+ + Sirohydrochlorin => 3 H+ + Siroheme | cytosol | 4.99.1.4 | cysG | -
ISC [2Fe-2S] Synthesis | FADH2 + 2 Fe2+ + 2 IscS with bound sulfur + IscU scaffold protein => FAD + 6 H+ + 2 IscS sulfur acceptor protein + IscU with bound [2Fe-2S] cluster | cytosol | - | iscS and iscU | -
ISC [2Fe-2S] Transfer | 4 H+ + IscU with bound [2Fe-2S] cluster => [2Fe-2S] iron-sulfur cluster + IscU scaffold protein | cytosol | - | iscU and iscA | -
ISC [2Fe-2S] regeneration | [2Fe-1S] desulfurated iron-sulfur cluster + IscS with bound sulfur + IscU scaffold protein => 4 H+ + IscS sulfur acceptor protein + IscU with bound [2Fe-2S] cluster | cytosol | - | iscU and iscS | -
ISC [2Fe-2S] Synthesis II | FADH2 + 2 Fe2+ + 2 IscS with bound sulfur + IscU with bound [2Fe-2S] cluster => FAD + 6 H+ + 2 IscS sulfur acceptor protein + IscU with two bound [2Fe-2S] clusters | cytosol | - | iscS and iscU | -
ISC [4Fe-4S] Reduction | FADH2 + 2 H+ + IscU with two bound [2Fe-2S] clusters => FAD + IscU with bound [4Fe-4S] cluster | cytosol | - | iscU | -
ISC [4Fe-4S] Transfer | 4 H+ + IscU with bound [4Fe-4S] cluster => [4Fe-4S] iron-sulfur cluster + IscU scaffold protein | cytosol | - | iscU and iscA | -
Iron-sulfur cluster damage (peroxide, spontaneous) | 2 [4Fe-4S] iron-sulfur cluster + Hydrogen peroxide + 2 H+ => 2 [3Fe-4S] damaged iron-sulfur cluster + 2 Iron (Fe3+) + 2 H2O | cytosol | - | none (spontaneous) | -
Iron-sulfur cluster repair | [3Fe-4S] damaged iron-sulfur cluster + Fe2+ => [4Fe-4S] iron-sulfur cluster | cytosol | - | ytfE | -
Iron-sulfur cluster damage (nitrous oxide, spontaneous) | 2 [4Fe-4S] iron-sulfur cluster + 2 H+ + 2 Nitric oxide => 2 [3Fe-4S] damaged iron-sulfur cluster + 2 Iron (Fe3+) + H2O + Nitrous oxide | cytosol | - | none (spontaneous) | -
Fe(III) reduction | FADH2 + 2 Iron (Fe3+) => FAD + 2 Fe2+ + 2 H+ | cytosol | - | fre | -
SUF Cysteine desulfuration | L-Cysteine + SufSE sulfur acceptor complex => L-Alanine + SufSE with bound sulfur | cytosol | - | sufS and sufE | -
MoaD sulfuration (nadh, assumed) | IscS with bound sulfur + MoaD Protein with bound AMP + NADH => AMP + IscS sulfur acceptor protein + MoaD Protein with thiocarboxylate + NAD+ | cytosol | - | moaD and iscS | -
Molybdopterin synthase | Cyclic pyranopterin monophosphate + Copper + 2 MoaD Protein with thiocarboxylate => 5 H+ + 2 MoaD Protein with carboxylate + Molybdopterin | cytosol | - | moaE and moaD | -
Molybdopterin synthase sulfurylase | ATP + H+ + MoaD Protein with carboxylate => MoaD Protein with bound AMP + Diphosphate | cytosol | - | moeB | -
Molybdopterin adenylyltransferase | ATP + H+ + Molybdopterin => Adenylated molybdopterin + Diphosphate | cytosol | 2.7.7.75 | mog | -
Bis-molybdenum cofactor synthase | Molybdenum cofactor + Adenylated molybdopterin => AMP + Bis-molybdenum cofactor + Copper | cytosol | - | moeA | -
Bis-molybdopterin guanine dinucleotide synthase (single GDP) | Bis-molybdenum cofactor + GTP + H+ => Bis-molybdopterin mono-guanine dinucleotide + Diphosphate | cytosol | - | mobA or (mobA and mobB) | -
Bis-molybdopterin guanine dinucleotide synthase | Bis-molybdopterin mono-guanine dinucleotide + GTP + H+ => Bis-molybdopterin guanine dinucleotide + Diphosphate | cytosol | - | (mobA and mobB) or mobA | -
Tungsten bispterin cofactor synthase | Adenylated molybdopterin + Tungsten binding cofactor => AMP + Tungsten bispterin cofactor + Copper | cytosol | - | moeA | -
Tungsten bispterin guanine dinucleotide synthase (single GDP) | Tungsten bispterin cofactor + GTP + H+ => Tungsten bispterin cofactor mono-guanine dinucleotide + Diphosphate | cytosol | - | (mobA and mobB) or mobA | -
Tungsten bispterin guanine dinucleotide synthase | Tungsten bispterin cofactor mono-guanine dinucleotide + GTP + H+ => Tungsten bispterin cofactor guanine dinucleotide + Diphosphate | cytosol | - | (mobA and mobB) or mobA | -
Tungsten pterin cofactor synthase | 2 H+ + Adenylated molybdopterin + Tungstate => AMP + Copper + H2O + Tungsten binding cofactor | cytosol | - | moeA | -
Molybdenum cofactor synthase | 2 H+ + Molybdate + Adenylated molybdopterin => AMP + Copper + H2O + Molybdenum cofactor | cytosol | - | moeA | -
Molybdopterin guanine dinucleotide synthase | GTP + H+ + Molybdenum cofactor => Molybdopterin guanine dinucleotide + Diphosphate | cytosol | - | (mobA and mobB) or mobA | -
Molybdopterin cytidine dinucleotide synthase | CTP + H+ + Molybdenum cofactor => Molybdopterin cytosine dinucleotide + Diphosphate | cytosol | - | mocA | -
2-succinyl-5-enolpyruvyl-6-hydroxy-3-cyclohexene-1-carboxylate synthase | 2-Oxoglutarate + H+ + Isochorismate => 2-succinyl-5-enolpyruvyl-6-hydroxy-3-cyclohexene-1-carboxylate + CO2 | cytosol | 2.2.1.9 | menD | -
2-succinyl-6-hydroxy-2,4-cyclohexadiene 1-carboxylate synthase | 2-succinyl-5-enolpyruvyl-6-hydroxy-3-cyclohexene-1-carboxylate => 2-Succinyl-6-hydroxy-2,4-cyclohexadiene-1-carboxylate + Pyruvate | cytosol | 4.2.99.20 | menH | -
O-succinylbenzoate-CoA synthase | 2-Succinyl-6-hydroxy-2,4-cyclohexadiene-1-carboxylate => H2O + O-Succinylbenzoate | cytosol | 4.2.1.113 | menC | -
O-succinylbenzoate-CoA ligase | ATP + CoA + O-Succinylbenzoate => AMP + Diphosphate + O-Succinylbenzoyl-CoA | cytosol | 6.2.1.26 | menE | -
1,4-dihydroxy-2-napthoyl-CoA synthase | H+ + O-Succinylbenzoyl-CoA => 1,4-dihydroxy-2-napthoyl-CoA + H2O | cytosol | - | menB | -
1,4-dihydroxy-2-napthoyl-CoA thioesterase | 1,4-dihydroxy-2-napthoyl-CoA + H2O => CoA + 1,4-Dihydroxy-2-naphthoate + H+ | cytosol | - | menI | -
Isochorismate synthase | Chorismate => Isochorismate | cytosol | 5.4.4.2 | entC | -
GTP cyclohydrolase II (25drapp) | GTP + 3 H2O => 2,5-Diamino-6-(ribosylamino)-4-(3H)-pyrimidinone 5'-phosphate + Formate + 2 H+ + Diphosphate | cytosol | 3.5.4.25 | ribA | -
Diaminohydroxyphosphoribosylaminopryrimidine deaminase (25drapp) | 2,5-Diamino-6-(ribosylamino)-4-(3H)-pyrimidinone 5'-phosphate + H2O + H+ => 5-Amino-6-(5'-phosphoribosylamino)uracil + Ammonium | cytosol | 3.5.4.26 | ribD | -
5-amino-6-(5-phosphoribosylamino)uracil reductase | 5-Amino-6-(5'-phosphoribosylamino)uracil + H+ + NADPH => 5-Amino-6-(5'-phosphoribitylamino)uracil + NADP+ | cytosol | 1.1.1.193 | ribD | -
Pyrimidine phosphatase | 5-Amino-6-(5'-phosphoribitylamino)uracil + H2O => 4-(1-D-Ribitylamino)-5-aminouracil + Phosphate | cytosol | 3.1.3.104, 3.1.3.- | ybjI or yigB | -
4-amino-4-deoxychorismate synthase | Chorismate + L-Glutamine => 4-amino-4-deoxychorismate + L-Glutamate | cytosol | 2.6.1.85 | pabB and pabA | -
4-aminobenzoate synthase | 4-amino-4-deoxychorismate => 4-Aminobenzoate + H+ + Pyruvate | cytosol | 4.1.3.38 | pabC or ubiC | -
Dihydropteroate synthase | 4-Aminobenzoate + 6-hydroxymethyl-dihydropterin pyrophosphate => Dihydropteroate + Diphosphate | cytosol | 2.5.1.15 | folP | -
Dihydrofolate synthase | ATP + Dihydropteroate + L-Glutamate => ADP + 7,8-Dihydrofolate + H+ + Phosphate | cytosol | 6.3.2.12, 6.3.2.17 | folC | -
Dihydrofolate reductase | 7,8-Dihydrofolate + H+ + NADPH <=> NADP+ + 5,6,7,8-Tetrahydrofolate | cytosol | 1.5.1.3 | folM or folA | -
P-aminobenzoyl-glutamate hydrolase | 4-aminobenzoyl-glutamate + H2O <=> 4-Aminobenzoate + L-Glutamate | cytosol | - | abgB and abgA | -
Glutamyl-tRNA synthetase | ATP + L-Glutamate + TRNA (Glu) => AMP + L-Glutamyl-tRNA(Glu) + Diphosphate | cytosol | 6.1.1.17, 6.1.1.24 | gltX | -
Glutamyl-tRNA reductase | L-Glutamyl-tRNA(Glu) + H+ + NADPH => L-Glutamate 1-semialdehyde + NADP+ + TRNA (Glu) | cytosol | 1.2.1.70 | hemA | -
Glutamate-1-semialdehyde aminotransferase | L-Glutamate 1-semialdehyde <=> 5-Amino-4-oxopentanoate | cytosol | 5.4.3.8 | hemL | -
Porphobilinogen synthase | 2 5-Amino-4-oxopentanoate => 2 H2O + H+ + Porphobilinogen | cytosol | 4.2.1.24 | hemB | -
Hydroxymethylbilane synthase | H2O + 4 Porphobilinogen => Hydroxymethylbilane + 4 Ammonium | cytosol | 2.5.1.61, 4.3.1.8 | hemC | -
Uroporphyrinogen-III synthase | Hydroxymethylbilane => H2O + Uroporphyrinogen III | cytosol | 4.2.1.75 | hemD | -
Uroporphyrinogen decarboxylase (uroporphyrinogen III) | 4 H+ + Uroporphyrinogen III => 4 CO2 + Coproporphyrinogen III | cytosol | 4.1.1.37 | hemE | -
Coproporphyrinogen oxidase (O2 required) | Coproporphyrinogen III + 2 H+ + O2 => 2 CO2 + 2 H2O + Protoporphyrinogen IX | cytosol | 1.3.3.3 | hemF | -
Protoporphyrinogen oxidase (aerobic) | 1.5 O2 + Protoporphyrinogen IX => 3 H2O + Protoporphyrin | cytosol | 1.3.3.4 | hemG | -
Protoporphyrinogen oxidase (anaerobic) | 3 Fumarate + Protoporphyrinogen IX => Protoporphyrin + 3 Succinate | cytosol | 1.3.3.4 | hemG | -
Oxygen Independent coproporphyrinogen-III oxidase | 2 S-Adenosyl-L-methionine + Coproporphyrinogen III => 2 CO2 + 2 5'-Deoxyadenosine + 2 L-Methionine + Protoporphyrinogen IX | cytosol | 1.3.98.3, 1.3.99.22 | hemN | -
Uroporphyrinogen methyltransferase | 2 S-Adenosyl-L-methionine + Uroporphyrinogen III => 2 S-Adenosyl-L-homocysteine + Dihydrosirohydrochlorin + H+ | cytosol | 2.1.1.107 | cysG | -
Sirohydrochlorin dehydrogenase (NAD) | Dihydrosirohydrochlorin + NAD+ => H+ + NADH + Sirohydrochlorin | cytosol | 1.3.1.76 | cysG | -
O-Phospho-4-hydroxy-L-threonine:2-oxoglutarate aminotransferase | L-Glutamate + 2-Oxo-3-hydroxy-4-phosphobutanoate <=> 2-Oxoglutarate + O-Phospho-4-hydroxy-L-threonine | cytosol | 2.6.1.52 | serC | -
Gamma-glutamylcysteine synthetase | ATP + L-Cysteine + L-Glutamate => ADP + Gamma-L-Glutamyl-L-cysteine + H+ + Phosphate | cytosol | 6.3.2.2 | gshA | -
Glutathione synthetase | ATP + Gamma-L-Glutamyl-L-cysteine + Glycine => ADP + Reduced glutathione + H+ + Phosphate | cytosol | 6.3.2.3 | gshB | -
FAD reductase | FAD + H+ + NADH => FADH2 + NAD+ | cytosol | 1.5.1.37, 1.5.1.36, 1.5.1.45 | fre | -
GTP diphosphokinase | ATP + GTP => AMP + Guanosine 3'-diphosphate 5'-triphosphate + H+ | cytosol | 2.7.6.5 | relA | -
Guanosine-5'-triphosphate,3'-diphosphate diphosphatase | Guanosine 3'-diphosphate 5'-triphosphate + H2O => H+ + Phosphate + Guanosine 3',5'-bis(diphosphate) | cytosol | 3.6.1.40, 3.6.1.11 | gpp | -
Guanosine-3',5'-bis(diphosphate) 3'-diphosphatase | H2O + Guanosine 3',5'-bis(diphosphate) => GDP + Diphosphate | cytosol | 3.1.7.2 | spoT | -
Guanosine 3'-diphosphate 5'-triphosphate 3'-diphosphatase | Guanosine 3'-diphosphate 5'-triphosphate + H2O => GTP + Diphosphate | cytosol | 3.1.7.2 | spoT | -
NAD nucleosidase | H2O + NAD+ => ADPribose + H+ + Nicotinamide | cytosol | 3.5.1.-, 3.2.2.5, 3.2.2.6 | - | -
Hydroxyethylthiazole kinase | 4-Methyl-5-(2-hydroxyethyl)-thiazole + ATP => 4-Methyl-5-(2-phosphoethyl)-thiazole + ADP + H+ | cytosol | 2.7.1.50 | thiM | -
Acyl-carrier protein synthase | Apoprotein + CoA => Acyl carrier protein + H+ + Adenosine 3',5'-bisphosphate | cytosol | 2.7.8.7 | acpS or acpT | -
Aspartate 1-decarboxylase | L-Aspartate + H+ => Beta-Alanine + CO2 | cytosol | 4.1.1.15, 4.1.1.11 | panD | -
Pantothenate synthase | Beta-Alanine + ATP + (R)-Pantoate => AMP + H+ + (R)-Pantothenate + Diphosphate | cytosol | 6.3.2.1 | panC | -
Pantothenate kinase | ATP + (R)-Pantothenate => D-4'-Phosphopantothenate + ADP + H+ | cytosol | 2.7.1.33 | coaA | -
Phosphopantothenate-cysteine ligase | D-4'-Phosphopantothenate + CTP + L-Cysteine => N-((R)-4-Phosphopantothenoyl)-L-cysteine + CMP + H+ + Diphosphate | cytosol | 6.3.2.5 | dfp | -
Phosphopantothenoylcysteine decarboxylase | N-((R)-4-Phosphopantothenoyl)-L-cysteine + H+ => CO2 + Pantetheine 4'-phosphate | cytosol | 4.1.1.36 | dfp | -
Pantetheine-phosphate adenylyltransferase | ATP + H+ + Pantetheine 4'-phosphate => Dephospho-CoA + Diphosphate | cytosol | 2.7.7.3 | coaD | -
Dephospho-CoA kinase | ATP + Dephospho-CoA => ADP + CoA + H+ | cytosol | 2.7.1.24 | coaE | -
Triphosphoribosyl-dephospho-CoA synthase | ATP + Dephospho-CoA => 2'-(5''-triphosphoribosyl)-3'-dephospho-CoA + Adenine | cytosol | 2.4.2.52 | citG | -
NAD synthase (nh3) | ATP + Deamino-NAD+ + Ammonium => AMP + H+ + NAD+ + Diphosphate | cytosol | 6.3.5.1, 6.3.1.5 | nadE | -
1-Deoxy-D-xylulose kinase | ATP + 1-deoxy-D-xylulose => ADP + 1-deoxy-D-xylulose 5-phosphate + H+ | cytosol | 2.7.1 | xylB | -
3-methyl-2-oxobutanoate hydroxymethyltransferase | 3-Methyl-2-oxobutanoate + H2O + 5,10-Methylenetetrahydrofolate => 2-Dehydropantoate + 5,6,7,8-Tetrahydrofolate | cytosol | 2.1.2.11 | panB | -
2-dehydropantoate 2-reductase | 2-Dehydropantoate + H+ + NADPH => NADP+ + (R)-Pantoate | cytosol | 1.1.1.169 | panE or ilvC | -
Thiamine kinase | ATP + Thiamin => ADP + H+ + Thiamin monophosphate | cytosol | 2.7.1.89 | thiK | -
Chorismate pyruvate lyase | Chorismate => 4-Hydroxybenzoate + Pyruvate | cytosol | 4.1.3.40 | ubiC or pabC | -
Biotin sulfoxide reductase | D-biotin d-sulfoxide + H+ + NADPH => Biotin + H2O + NADP+ | cytosol | 1.-.-.- | bisC | -
Biotin sulfoxide reductase | D-biotin d-sulfoxide + H+ + NADH => Biotin + H2O + NAD+ | cytosol | - | bisC | -
GTP cyclohydrolase I | GTP + H2O => 2-Amino-4-hydroxy-6-(erythro-1,2,3-trihydroxypropyl)dihydropteridine triphosphate + Formate + H+ | cytosol | 3.5.4.16 | folE | -
Dihydroneopterin triphosphate pyrophosphatase | 2-Amino-4-hydroxy-6-(erythro-1,2,3-trihydroxypropyl)dihydropteridine triphosphate + H2O => Dihydroneopterin monophosphate + H+ + Diphosphate | cytosol | 3.6.1.67 | nudB or mutT | -
Dihydroneopterin monophosphate dephosphorylase | Dihydroneopterin monophosphate + H2O => Dihydroneopterin + Phosphate | cytosol | 3.6.1.- | - | -
Dihydroneopterin epimerase | Dihydroneopterin <=> Dihydromonapterin | cytosol | - | folB | -
Dihydromonapterin reductase | Dihydromonapterin + H+ + NADPH => NADP+ + Tetrahydromonapterin | cytosol | - | folM | -
Dihydroneopterin aldolase reversible | Dihydroneopterin <=> 6-hydroxymethyl dihydropterin + Glycolaldehyde | cytosol | 4.1.2.25 | folB | -
6-hydroxymethyl-dihydropterin pyrophosphokinase | 6-hydroxymethyl dihydropterin + ATP => 6-hydroxymethyl-dihydropterin pyrophosphate + AMP + H+ | cytosol | 2.7.6.3 | folK | -
Dihydroneopterin triphosphate 2'-epimerase | 2-Amino-4-hydroxy-6-(erythro-1,2,3-trihydroxypropyl)dihydropteridine triphosphate <=> Dihydromonapterin-triphosphate | cytosol | 5.1.99. | folX | -
6-carboxy-5,6,7,8-tetrahydropterin synthase | 2-Amino-4-hydroxy-6-(erythro-1,2,3-trihydroxypropyl)dihydropteridine triphosphate + H2O => Acetaldehyde + 6-carboxy-5,6,7,8-tetrahydropterin + H+ + Inorganic triphosphate | cytosol | 4.1.2.50 | queD | -
7-deaza-7-carboxyguanine synthase | 6-carboxy-5,6,7,8-tetrahydropterin + H+ => 7-deaza-7-carboxyguanine + Ammonium | cytosol | 4.3.99.3 | - | -
7-cyano-7-carbaguanine synthase | ATP + 7-deaza-7-carboxyguanine + Ammonium => ADP + H2O + H+ + Phosphate + 7-cyano-7-carbaguanine | cytosol | 6.3.4.20 | queC | -
7-cyano-7-deazaguanine reductase | 3 H+ + 2 NADPH + 7-cyano-7-carbaguanine => 2 NADP+ + 7-aminomethyl-7-deazaguanine | cytosol | 1.7.1.13 | queF | -
L-aspartate oxidase | L-Aspartate + Ubiquinone-8 => H+ + Iminoaspartate + Ubiquinol-8 | cytosol | - | nadB | -
Quinolinate synthase | Dihydroxyacetone phosphate + Iminoaspartate => 2 H2O + Phosphate + Quinolinate | cytosol | 2.5.1.72 | nadA | -
Nicotinate-nucleotide diphosphorylase (carboxylating) | 2 H+ + 5-Phospho-alpha-D-ribose 1-diphosphate + Quinolinate => CO2 + Nicotinate D-ribonucleotide + Diphosphate | cytosol | 2.4.2.19 | nadC | -
L-aspartate oxidase | L-Aspartate + Fumarate => H+ + Iminoaspartate + Succinate | cytosol | 1.5.99 | nadB | -
L-aspartate oxidase | L-Aspartate + Menaquinone 8 => H+ + Iminoaspartate + Menaquinol 8 | cytosol | - | nadB | -
L-aspartate oxidase | L-Aspartate + O2 => Hydrogen peroxide + H+ + Iminoaspartate | cytosol | 1.4.3.16 | nadB | -
2,3-dihydroxybenzoylserine hydrolase | 2,3-dihydroxybenzoylserine + H2O => 2,3-Dihydroxybenzoate + L-Serine | cytosol | - | - | -
(L-seryl)adenylate synthase | ATP + H+ + L-Serine <=> Diphosphate + L-seryl-AMP | cytosol | - | entF | -
GDP diphosphokinase | ATP + GDP => AMP + H+ + Guanosine 3',5'-bis(diphosphate) | cytosol | 2.7.6.5 | relA or spoT | -
NADP phosphatase | H2O + NADP+ => NAD+ + Phosphate | cytosol | 3.1.3.2, 3.1.3.-, 3.1.3.1 | - | -
Erythrose 4-phosphate dehydrogenase | D-Erythrose 4-phosphate + H2O + NAD+ <=> 4-Phospho-D-erythronate + 2 H+ + NADH | cytosol | 1.2.1.72 | epd or gapA | -
Erythronate 4-phosphate (4per) dehydrogenase | 4-Phospho-D-erythronate + NAD+ <=> H+ + NADH + 2-Oxo-3-hydroxy-4-phosphobutanoate | cytosol | 1.1.1.290 | pdxB | -
4-amino-2-methyl-5-phosphomethylpyrimidine synthetase | 5-amino-1-(5-phospho-D-ribosyl)imidazole + H2O + NAD+ => 4-Amino-2-methyl-5-phosphomethylpyrimidine + 2 Formate + 3 H+ + NADH | cytosol | - | thiC | -
FAD reductase | FAD + H+ + NADPH => FADH2 + NADP+ | cytosol | 1.5.1.45, 1.5.1.30 | cysJ and cysI | -
Glutathione hydralase (periplasmic) | Reduced glutathione + H2O => Cys Gly + L-Glutamate | periplasm | 3.4.19.13 | ggt | -
Malonyl-CoA methyltransferase | S-Adenosyl-L-methionine + Malonyl CoA => S-Adenosyl-L-homocysteine + Malonyl-CoA methyl ester | cytosol | - | bioC | -
3-Oxo-glutaryl-[ACP] methyl ester synthase | H+ + Malonyl-[acyl-carrier protein] + Malonyl-CoA methyl ester => CO2 + CoA + 3-Oxo-glutaryl-[acyl-carrier protein] methyl ester | cytosol | - | fabH | -
3-Oxo-glutaryl-[ACP] methyl ester reductase | H+ + NADPH + 3-Oxo-glutaryl-[acyl-carrier protein] methyl ester => 3-Hydroxyglutaryl-[acyl-carrier protein] methyl ester + NADP+ | cytosol | - | fabG | -
3-Oxo-glutaryl-[ACP] methyl ester dehydratase | 3-Hydroxyglutaryl-[acyl-carrier protein] methyl ester => Enoylglutaryl-[acyl-carrier protein] methyl ester + H2O | cytosol | 4.2.1.59 | fabZ | -
Enoylglutaryl-[ACP] methyl ester reductase | Enoylglutaryl-[acyl-carrier protein] methyl ester + H+ + NADPH => Glutaryl-[acyl-carrier protein] methyl ester + NADP+ | cytosol | 1.3.1.10 | fabI | -
3-Oxo-pimeloyl-[ACP] methyl ester synthase | Glutaryl-[acyl-carrier protein] methyl ester + H+ + Malonyl-[acyl-carrier protein] => Acyl carrier protein + CO2 + 3-Oxo-pimeloyl-[acyl-carrier protein] methyl ester | cytosol | - | fabB | -
3-Oxo-pimeloyl-[ACP] methyl ester reductase | H+ + NADPH + 3-Oxo-pimeloyl-[acyl-carrier protein] methyl ester => 3-Hydroxypimeloyl-[acyl-carrier protein] methyl ester + NADP+ | cytosol | - | fabG | -
3-Oxo-pimeloyl-[ACP] methyl ester dehydratase | 3-Hydroxypimeloyl-[acyl-carrier protein] methyl ester => Enoylpimeloyl-[acyl-carrier protein] methyl ester + H2O | cytosol | 4.2.1.59 | fabZ | -
Enoylpimeloyl-[ACP] methyl ester reductase | Enoylpimeloyl-[acyl-carrier protein] methyl ester + H+ + NADPH => NADP+ + Pimeloyl-[acyl-carrier protein] methyl ester | cytosol | 1.3.1.10 | fabI | -
Pimeloyl-[ACP] methyl ester esterase | H2O + Pimeloyl-[acyl-carrier protein] methyl ester => Methanol + Pimeloyl-[acyl-carrier protein] | cytosol | 3.1.1.85 | bioH | -
Cyclic pyranopterin monophosphate synthase | GTP + H2O => Cyclic pyranopterin monophosphate + Diphosphate | cytosol | 4.1.99.18 | moaC and moaA | -
Lipoyl(octanoyl) transferase | H+ + Octanoyl-ACP (n-C8:0ACP) => Acyl carrier protein + Octanoate (protein bound) | cytosol | - | lipB | -
Lipoate-ATP adenylate transferase | ATP + Lipoate => Lipoyl-AMP + Diphosphate | cytosol | 6.3.1.20, 2.7.7.63 | lplA | -
Lipoyl-adenylate protein ligase | Lipoyl-AMP => AMP + Lipoate (protein bound) | cytosol | - | lplA | -
Tyrosine lyase | S-Adenosyl-L-methionine + NADPH + L-Tyrosine => P-Cresol + 5'-Deoxyadenosine + Dehydroglycine + H+ + L-Methionine + NADP+ | cytosol | 4.1.99.19 | thiG | -
Carboxy-S-adenosyl-L-methionine synthase | S-Adenosyl-L-methionine + Prephenate => Carboxy-S-adenosyl-L-methionine + H2O + Phenylpyruvate | cytosol | - | cmoA | -
4-Hydroxy-L-threonine kinase | 4-Hydroxy-L-threonine + ATP => ADP + H+ + O-Phospho-4-hydroxy-L-threonine | cytosol | 2.7.1 | thrB | -
Acid phosphatase (FMN) | FMN + H2O => Phosphate + Riboflavin | periplasm | - | phoA | -
Octanoate non-lipoylated apo domain ligase | ATP + H+ + Octanoate (n-C8:0) => AMP + Octanoate (protein bound) + Diphosphate | cytosol | - | lplA | -

Subsystem: Cofactor and Prosthetic Group Biosynthesis